Fatty acid metabolism - Bremerella sp. P1
KEGG pathway brem01212
Organism: Bremerella sp. P1 (Prokaryotes > Bacteria > Planctomycetota > Bremerella)
Genes are placed on KEGG's reference pathway by orthology. The organism may not use every step.
Class: Pathway map

Fatty acid biosynthesis, elongation (module M00083, complete in this genome)
1. Acetyl-[acyl-carrier protein] + Malonyl-[acyl-carrier protein] => Acetoacetyl-[acp]. Acetyl-[acyl-carrier protein] + Malonyl-[acyl-carrier protein] <=> Acetoacetyl-[acp] + CO2 + Acyl-carrier protein (R04355, EC 2.3.1.179). Catalysed by 3-oxoacyl-[acyl-carrier-protein] synthase II: fabF (PSR63_02735), PSR63_02750, PSR63_09975, PSR63_12065, PSR63_17780, PSR63_21955.
2. Acetoacetyl-[acp] => (3R)-3-Hydroxybutanoyl-[acyl-carrier protein]. (3R)-3-Hydroxybutanoyl-[acyl-carrier protein] + NADP+ <=> Acetoacetyl-[acp] + NADPH + H+ (R04533, EC 1.1.1.100). Catalysed by 3-oxoacyl-[acyl-carrier protein] reductase: fabG (PSR63_02725), PSR63_08295, PSR63_15225, PSR63_26510, PSR63_27735.
3. (3R)-3-Hydroxybutanoyl-[acyl-carrier protein] => But-2-enoyl-[acyl-carrier protein]. (3R)-3-Hydroxybutanoyl-[acyl-carrier protein] <=> But-2-enoyl-[acyl-carrier protein] + H2O (R04428, EC 4.2.1.59). Catalysed by 3-hydroxyacyl-[acyl-carrier-protein] dehydratase: PSR63_06250, PSR63_09980, PSR63_09990, fabZ (PSR63_21975).
4. But-2-enoyl-[acyl-carrier protein] => Butyryl-[acp]. Butyryl-[acp] + NAD+ <=> But-2-enoyl-[acyl-carrier protein] + NADH + H+ (R04429, EC 1.3.1.9). Catalysed by enoyl-[acyl-carrier protein] reductase I: PSR63_00335, PSR63_21980. Alternatively: Butyryl-[acp] + NADP+ <=> But-2-enoyl-[acyl-carrier protein] + NADPH + H+ (R04430, EC 1.3.1.10, 1.3.1.104). Catalysed by enoyl-[acyl-carrier protein] reductase I: PSR63_00335, PSR63_21980; enoyl-[acyl-carrier protein] reductase III: PSR63_21170.
5. Butyryl-[acp] + Malonyl-[acyl-carrier protein] => 3-Oxohexanoyl-[acp]. Butyryl-[acp] + Malonyl-[acyl-carrier protein] <=> 3-Oxohexanoyl-[acp] + CO2 + Acyl-carrier protein (R04952, EC 2.3.1.179). Catalysed by 3-oxoacyl-[acyl-carrier-protein] synthase II: fabF, PSR63_02750, PSR63_09975, PSR63_12065, PSR63_17780, PSR63_21955.
6. 3-Oxohexanoyl-[acp] => (3R)-3-Hydroxyhexanoyl-[acyl-carrier protein]. (3R)-3-Hydroxyhexanoyl-[acyl-carrier protein] + NADP+ <=> 3-Oxohexanoyl-[acp] + NADPH + H+ (R04953, EC 1.1.1.100). Catalysed by 3-oxoacyl-[acyl-carrier protein] reductase: fabG, PSR63_08295, PSR63_15225, PSR63_26510, PSR63_27735.
7. (3R)-3-Hydroxyhexanoyl-[acyl-carrier protein] => trans-Hex-2-enoyl-[acp]. (3R)-3-Hydroxyhexanoyl-[acyl-carrier protein] <=> trans-Hex-2-enoyl-[acp] + H2O (R04954, EC 4.2.1.59). Catalysed by 3-hydroxyacyl-[acyl-carrier-protein] dehydratase: PSR63_06250, PSR63_09980, PSR63_09990, fabZ.
8. trans-Hex-2-enoyl-[acp] => Hexanoyl-[acp]. Hexanoyl-[acp] + NAD+ <=> trans-Hex-2-enoyl-[acp] + NADH + H+ (R04955, EC 1.3.1.9). Catalysed by enoyl-[acyl-carrier protein] reductase I: PSR63_00335, PSR63_21980. Alternatively: Hexanoyl-[acp] + NADP+ <=> trans-Hex-2-enoyl-[acp] + NADPH + H+ (R04956, EC 1.3.1.10, 1.3.1.104). Catalysed by enoyl-[acyl-carrier protein] reductase I: PSR63_00335, PSR63_21980; enoyl-[acyl-carrier protein] reductase III: PSR63_21170.
9. Hexanoyl-[acp] + Malonyl-[acyl-carrier protein] => 3-Oxooctanoyl-[acp]. Hexanoyl-[acp] + Malonyl-[acyl-carrier protein] <=> 3-Oxooctanoyl-[acp] + CO2 + Acyl-carrier protein (R04957, EC 2.3.1.179). Catalysed by 3-oxoacyl-[acyl-carrier-protein] synthase II: fabF, PSR63_02750, PSR63_09975, PSR63_12065, PSR63_17780, PSR63_21955.
10. 3-Oxooctanoyl-[acp] => (3R)-3-Hydroxyoctanoyl-[acyl-carrier protein]. (3R)-3-Hydroxyoctanoyl-[acyl-carrier protein] + NADP+ <=> 3-Oxooctanoyl-[acp] + NADPH + H+ (R04536, EC 1.1.1.100). Catalysed by 3-oxoacyl-[acyl-carrier protein] reductase: fabG, PSR63_08295, PSR63_15225, PSR63_26510, PSR63_27735.
11. (3R)-3-Hydroxyoctanoyl-[acyl-carrier protein] => trans-Oct-2-enoyl-[acp]. (3R)-3-Hydroxyoctanoyl-[acyl-carrier protein] <=> trans-Oct-2-enoyl-[acp] + H2O (R04537, EC 4.2.1.59). Catalysed by 3-hydroxyacyl-[acyl-carrier-protein] dehydratase: PSR63_06250, PSR63_09980, PSR63_09990, fabZ.
12. trans-Oct-2-enoyl-[acp] => Octanoyl-[acp]. Octanoyl-[acp] + NAD+ <=> trans-Oct-2-enoyl-[acp] + NADH + H+ (R04958, EC 1.3.1.9). Catalysed by enoyl-[acyl-carrier protein] reductase I: PSR63_00335, PSR63_21980. Alternatively: Octanoyl-[acp] + NADP+ <=> trans-Oct-2-enoyl-[acp] + NADPH + H+ (R04959, EC 1.3.1.10, 1.3.1.104). Catalysed by enoyl-[acyl-carrier protein] reductase I: PSR63_00335, PSR63_21980; enoyl-[acyl-carrier protein] reductase III: PSR63_21170.
13. Octanoyl-[acp] + Malonyl-[acyl-carrier protein] => 3-Oxodecanoyl-[acp]. Octanoyl-[acp] + Malonyl-[acyl-carrier protein] <=> 3-Oxodecanoyl-[acp] + CO2 + Acyl-carrier protein (R04960, EC 2.3.1.179). Catalysed by 3-oxoacyl-[acyl-carrier-protein] synthase II: fabF, PSR63_02750, PSR63_09975, PSR63_12065, PSR63_17780, PSR63_21955.
14. 3-Oxodecanoyl-[acp] => (3R)-3-Hydroxydecanoyl-[acyl-carrier protein]. (3R)-3-Hydroxydecanoyl-[acyl-carrier protein] + NADP+ <=> 3-Oxodecanoyl-[acp] + NADPH (R04534, EC 1.1.1.100). Catalysed by 3-oxoacyl-[acyl-carrier protein] reductase: fabG, PSR63_08295, PSR63_15225, PSR63_26510, PSR63_27735.
15. (3R)-3-Hydroxydecanoyl-[acyl-carrier protein] => trans-Dec-2-enoyl-[acp]. (3R)-3-Hydroxydecanoyl-[acyl-carrier protein] <=> trans-Dec-2-enoyl-[acp] + H2O (R04535, EC 4.2.1.59). Catalysed by 3-hydroxyacyl-[acyl-carrier-protein] dehydratase: PSR63_06250, PSR63_09980, PSR63_09990, fabZ.
16. trans-Dec-2-enoyl-[acp] => Decanoyl-[acp]. Decanoyl-[acp] + NAD+ <=> trans-Dec-2-enoyl-[acp] + NADH + H+ (R04961, EC 1.3.1.9). Catalysed by enoyl-[acyl-carrier protein] reductase I: PSR63_00335, PSR63_21980. Alternatively: Decanoyl-[acp] + NADP+ <=> trans-Dec-2-enoyl-[acp] + NADPH + H+ (R04962, EC 1.3.1.10, 1.3.1.104). Catalysed by enoyl-[acyl-carrier protein] reductase I: PSR63_00335, PSR63_21980; enoyl-[acyl-carrier protein] reductase III: PSR63_21170.
17. Decanoyl-[acp] + Malonyl-[acyl-carrier protein] => 3-Oxododecanoyl-[acp]. Decanoyl-[acp] + Malonyl-[acyl-carrier protein] <=> 3-Oxododecanoyl-[acp] + CO2 + Acyl-carrier protein (R04963, EC 2.3.1.179). Catalysed by 3-oxoacyl-[acyl-carrier-protein] synthase II: fabF, PSR63_02750, PSR63_09975, PSR63_12065, PSR63_17780, PSR63_21955.
18. 3-Oxododecanoyl-[acp] => (3R)-3-Hydroxydodecanoyl-[acyl-carrier protein]. (3R)-3-Hydroxydodecanoyl-[acyl-carrier protein] + NADP+ <=> 3-Oxododecanoyl-[acp] + NADPH + H+ (R04964, EC 1.1.1.100). Catalysed by 3-oxoacyl-[acyl-carrier protein] reductase: fabG, PSR63_08295, PSR63_15225, PSR63_26510, PSR63_27735.
19. (3R)-3-Hydroxydodecanoyl-[acyl-carrier protein] => trans-Dodec-2-enoyl-[acp]. (3R)-3-Hydroxydodecanoyl-[acyl-carrier protein] <=> trans-Dodec-2-enoyl-[acp] + H2O (R04965, EC 4.2.1.59). Catalysed by 3-hydroxyacyl-[acyl-carrier-protein] dehydratase: PSR63_06250, PSR63_09980, PSR63_09990, fabZ.
20. trans-Dodec-2-enoyl-[acp] => Dodecanoyl-[acyl-carrier protein]. Dodecanoyl-[acyl-carrier protein] + NAD+ <=> trans-Dodec-2-enoyl-[acp] + NADH + H+ (R04724, EC 1.3.1.9). Catalysed by enoyl-[acyl-carrier protein] reductase I: PSR63_00335, PSR63_21980. Alternatively: Dodecanoyl-[acyl-carrier protein] + NADP+ <=> trans-Dodec-2-enoyl-[acp] + NADPH + H+ (R04725, EC 1.3.1.10, 1.3.1.104). Catalysed by enoyl-[acyl-carrier protein] reductase I: PSR63_00335, PSR63_21980; enoyl-[acyl-carrier protein] reductase III: PSR63_21170.
21. Dodecanoyl-[acyl-carrier protein] + Malonyl-[acyl-carrier protein] => 3-Oxotetradecanoyl-[acp]. Dodecanoyl-[acyl-carrier protein] + Malonyl-[acyl-carrier protein] <=> 3-Oxotetradecanoyl-[acp] + CO2 + Acyl-carrier protein (R04726, EC 2.3.1.179). Catalysed by 3-oxoacyl-[acyl-carrier-protein] synthase II: fabF, PSR63_02750, PSR63_09975, PSR63_12065, PSR63_17780, PSR63_21955.
22. 3-Oxotetradecanoyl-[acp] => (3R)-3-Hydroxytetradecanoyl-[acyl-carrier protein]. (3R)-3-Hydroxytetradecanoyl-[acyl-carrier protein] + NADP+ <=> 3-Oxotetradecanoyl-[acp] + NADPH + H+ (R04566, EC 1.1.1.100). Catalysed by 3-oxoacyl-[acyl-carrier protein] reductase: fabG, PSR63_08295, PSR63_15225, PSR63_26510, PSR63_27735.
23. (3R)-3-Hydroxytetradecanoyl-[acyl-carrier protein] => trans-Tetradec-2-enoyl-[acp]. (3R)-3-Hydroxytetradecanoyl-[acyl-carrier protein] <=> trans-Tetradec-2-enoyl-[acp] + H2O (R04568, EC 4.2.1.59). Catalysed by 3-hydroxyacyl-[acyl-carrier-protein] dehydratase: PSR63_06250, PSR63_09980, PSR63_09990, fabZ.
24. trans-Tetradec-2-enoyl-[acp] => Tetradecanoyl-[acp]. Tetradecanoyl-[acp] + NAD+ <=> trans-Tetradec-2-enoyl-[acp] + NADH + H+ (R04966, EC 1.3.1.9). Catalysed by enoyl-[acyl-carrier protein] reductase I: PSR63_00335, PSR63_21980. Alternatively: Tetradecanoyl-[acp] + NADP+ <=> trans-Tetradec-2-enoyl-[acp] + NADPH + H+ (R04967, EC 1.3.1.10, 1.3.1.104). Catalysed by enoyl-[acyl-carrier protein] reductase I: PSR63_00335, PSR63_21980; enoyl-[acyl-carrier protein] reductase III: PSR63_21170.
25. Tetradecanoyl-[acp] + Malonyl-[acyl-carrier protein] => 3-Oxohexadecanoyl-[acp]. Tetradecanoyl-[acp] + Malonyl-[acyl-carrier protein] <=> 3-Oxohexadecanoyl-[acp] + CO2 + Acyl-carrier protein (R04968, EC 2.3.1.179). Catalysed by 3-oxoacyl-[acyl-carrier-protein] synthase II: fabF, PSR63_02750, PSR63_09975, PSR63_12065, PSR63_17780, PSR63_21955.
26. 3-Oxohexadecanoyl-[acp] => (3R)-3-Hydroxypalmitoyl-[acyl-carrier protein]. (3R)-3-Hydroxypalmitoyl-[acyl-carrier protein] + NADP+ <=> 3-Oxohexadecanoyl-[acp] + NADPH + H+ (R04543, EC 1.1.1.100). Catalysed by 3-oxoacyl-[acyl-carrier protein] reductase: fabG, PSR63_08295, PSR63_15225, PSR63_26510, PSR63_27735.
27. (3R)-3-Hydroxypalmitoyl-[acyl-carrier protein] => trans-Hexadec-2-enoyl-[acp]. (3R)-3-Hydroxypalmitoyl-[acyl-carrier protein] <=> trans-Hexadec-2-enoyl-[acp] + H2O (R04544, EC 4.2.1.59). Catalysed by 3-hydroxyacyl-[acyl-carrier-protein] dehydratase: PSR63_06250, PSR63_09980, PSR63_09990, fabZ.
28. trans-Hexadec-2-enoyl-[acp] => Hexadecanoyl-[acp]. Hexadecanoyl-[acp] + NAD+ <=> trans-Hexadec-2-enoyl-[acp] + NADH + H+ (R04969, EC 1.3.1.9). Catalysed by enoyl-[acyl-carrier protein] reductase I: PSR63_00335, PSR63_21980. Alternatively: Hexadecanoyl-[acp] + NADP+ <=> trans-Hexadec-2-enoyl-[acp] + NADPH + H+ (R04970, EC 1.3.1.10, 1.3.1.104). Catalysed by enoyl-[acyl-carrier protein] reductase I: PSR63_00335, PSR63_21980; enoyl-[acyl-carrier protein] reductase III: PSR63_21170.

Fatty acid biosynthesis, initiation (module M00082, complete in this genome)
1. Acetyl-CoA => Malonyl-CoA. ATP + Acetyl-CoA + HCO3- <=> ADP + Orthophosphate + Malonyl-CoA (R00742, EC 6.4.1.2). Catalysed by acetyl-CoA carboxylase, biotin carboxylase subunit: accC (PSR63_02055); acetyl-CoA carboxylase carboxyl transferase subunit alpha: PSR63_02860; acetyl-CoA carboxylase carboxyl transferase subunit beta: accD (PSR63_13960); acetyl-CoA carboxylase biotin carboxyl carrier protein: accB (PSR63_02050).
2. Malonyl-CoA => Malonyl-[acyl-carrier protein]. Malonyl-CoA + Acyl-carrier protein <=> CoA + Malonyl-[acyl-carrier protein] (R01626, EC 2.3.1.39). Catalysed by [acyl-carrier-protein] S-malonyltransferase: fabD (PSR63_02720), PSR63_26515.
3. From the substrate of step 1: Acetyl-CoA => Acetyl-[acyl-carrier protein]. Reaction R01624. No gene is listed for this step.
4. Acetyl-[acyl-carrier protein] + Malonyl-[acyl-carrier protein] => Acetoacetyl-[acp]. Reaction R04355 (fabF, PSR63_02750, PSR63_09975, PSR63_12065, PSR63_17780, PSR63_21955), as in step 1 of module M00083.
Alternative to steps 3-4: Acetyl-CoA + Malonyl-[acyl-carrier protein] => Acetoacetyl-[acp]. Acetyl-CoA + Malonyl-[acyl-carrier protein] <=> Acetoacetyl-[acp] + CoA + CO2 (R10707, EC 2.3.1.180). Catalysed by 3-oxoacyl-[acyl-carrier-protein] synthase III: PSR63_01150, PSR63_09280, PSR63_15610.

beta-Oxidation (module M00087, partly present)
1. Palmitoyl-CoA => trans-Hexadec-2-enoyl-CoA. Reaction R01279. No gene is listed for this step.
2. trans-Hexadec-2-enoyl-CoA <=> (S)-3-Hydroxyhexadecanoyl-CoA. (S)-3-Hydroxyhexadecanoyl-CoA <=> trans-Hexadec-2-enoyl-CoA + H2O (R04738, EC 4.2.1.17). Catalysed by 3-hydroxyacyl-CoA dehydrogenase / enoyl-CoA hydratase / 3-hydroxybutyryl-CoA epimerase / enoyl-CoA isomerase: PSR63_17335.
3. (S)-3-Hydroxyhexadecanoyl-CoA <=> 3-Oxopalmitoyl-CoA. (S)-3-Hydroxyhexadecanoyl-CoA + NAD+ <=> 3-Oxopalmitoyl-CoA + NADH + H+ (R04737, EC 1.1.1.35). Catalysed by 3-hydroxyacyl-CoA dehydrogenase / enoyl-CoA hydratase / 3-hydroxybutyryl-CoA epimerase / enoyl-CoA isomerase: PSR63_17335.
4. 3-Oxopalmitoyl-CoA <=> Tetradecanoyl-CoA + Acetyl-CoA. Tetradecanoyl-CoA + Acetyl-CoA <=> CoA + 3-Oxopalmitoyl-CoA (R03991, EC 2.3.1.16). Catalysed by acetyl-CoA acyltransferase: fadA (PSR63_17340).
5. Tetradecanoyl-CoA => trans-Tetradec-2-enoyl-CoA. Reaction R03990. No gene is listed for this step.
6. trans-Tetradec-2-enoyl-CoA <=> (S)-3-Hydroxytetradecanoyl-CoA. (S)-3-Hydroxytetradecanoyl-CoA <=> trans-Tetradec-2-enoyl-CoA + H2O (R04740, EC 4.2.1.17). Catalysed by 3-hydroxyacyl-CoA dehydrogenase / enoyl-CoA hydratase / 3-hydroxybutyryl-CoA epimerase / enoyl-CoA isomerase: PSR63_17335.
7. (S)-3-Hydroxytetradecanoyl-CoA <=> 3-Oxotetradecanoyl-CoA. (S)-3-Hydroxytetradecanoyl-CoA + NAD+ <=> 3-Oxotetradecanoyl-CoA + NADH (R04739, EC 1.1.1.35). Catalysed by 3-hydroxyacyl-CoA dehydrogenase / enoyl-CoA hydratase / 3-hydroxybutyryl-CoA epimerase / enoyl-CoA isomerase: PSR63_17335.
8. 3-Oxotetradecanoyl-CoA <=> Lauroyl-CoA + Acetyl-CoA. Lauroyl-CoA + Acetyl-CoA <=> CoA + 3-Oxotetradecanoyl-CoA (R03858, EC 2.3.1.16). Catalysed by acetyl-CoA acyltransferase: fadA.
9. Lauroyl-CoA => 2-trans-Dodecenoyl-CoA. Reaction R03857. No gene is listed for this step.
10. 2-trans-Dodecenoyl-CoA <=> (S)-3-Hydroxydodecanoyl-CoA. (S)-3-Hydroxydodecanoyl-CoA <=> 2-trans-Dodecenoyl-CoA + H2O (R04170, EC 4.2.1.17). Catalysed by 3-hydroxyacyl-CoA dehydrogenase / enoyl-CoA hydratase / 3-hydroxybutyryl-CoA epimerase / enoyl-CoA isomerase: PSR63_17335.
11. (S)-3-Hydroxydodecanoyl-CoA <=> 3-Oxododecanoyl-CoA. (S)-3-Hydroxydodecanoyl-CoA + NAD+ <=> 3-Oxododecanoyl-CoA + NADH + H+ (R04741, EC 1.1.1.35). Catalysed by 3-hydroxyacyl-CoA dehydrogenase / enoyl-CoA hydratase / 3-hydroxybutyryl-CoA epimerase / enoyl-CoA isomerase: PSR63_17335.
12. 3-Oxododecanoyl-CoA <=> Decanoyl-CoA + Acetyl-CoA. Decanoyl-CoA + Acetyl-CoA <=> CoA + 3-Oxododecanoyl-CoA (R04742, EC 2.3.1.16). Catalysed by acetyl-CoA acyltransferase: fadA.
13. Decanoyl-CoA => trans-Dec-2-enoyl-CoA. Reaction R04754. No gene is listed for this step.
14. trans-Dec-2-enoyl-CoA <=> (S)-Hydroxydecanoyl-CoA. (S)-Hydroxydecanoyl-CoA <=> trans-Dec-2-enoyl-CoA + H2O (R04744, EC 4.2.1.17). Catalysed by 3-hydroxyacyl-CoA dehydrogenase / enoyl-CoA hydratase / 3-hydroxybutyryl-CoA epimerase / enoyl-CoA isomerase: PSR63_17335.
15. (S)-Hydroxydecanoyl-CoA <=> 3-Oxodecanoyl-CoA. Reaction R04743. No gene is listed for this step.
16. 3-Oxodecanoyl-CoA <=> Octanoyl-CoA + Acetyl-CoA. Octanoyl-CoA + Acetyl-CoA <=> CoA + 3-Oxodecanoyl-CoA (R03778, EC 2.3.1.16). Catalysed by acetyl-CoA acyltransferase: fadA.
17. Octanoyl-CoA => trans-Oct-2-enoyl-CoA. Reaction R03777. No gene is listed for this step.
18. trans-Oct-2-enoyl-CoA <=> (S)-3-Hydroxyoctanoyl-CoA. (S)-3-Hydroxyoctanoyl-CoA <=> trans-Oct-2-enoyl-CoA + H2O (R04746, EC 4.2.1.17). Catalysed by 3-hydroxyacyl-CoA dehydrogenase / enoyl-CoA hydratase / 3-hydroxybutyryl-CoA epimerase / enoyl-CoA isomerase: PSR63_17335.
19. (S)-3-Hydroxyoctanoyl-CoA <=> 3-Oxooctanoyl-CoA. (S)-3-Hydroxyoctanoyl-CoA + NAD+ <=> 3-Oxooctanoyl-CoA + NADH + H+ (R04745, EC 1.1.1.35). Catalysed by 3-hydroxyacyl-CoA dehydrogenase / enoyl-CoA hydratase / 3-hydroxybutyryl-CoA epimerase / enoyl-CoA isomerase: PSR63_17335.
20. 3-Oxooctanoyl-CoA <=> Hexanoyl-CoA + Acetyl-CoA. Hexanoyl-CoA + Acetyl-CoA <=> CoA + 3-Oxooctanoyl-CoA (R04747, EC 2.3.1.16). Catalysed by acetyl-CoA acyltransferase: fadA.
21. Hexanoyl-CoA => trans-Hex-2-enoyl-CoA. Reaction R04751. No gene is listed for this step.
22. trans-Hex-2-enoyl-CoA <=> (S)-Hydroxyhexanoyl-CoA. (S)-Hydroxyhexanoyl-CoA <=> trans-Hex-2-enoyl-CoA + H2O (R04749, EC 4.2.1.17). Catalysed by 3-hydroxyacyl-CoA dehydrogenase / enoyl-CoA hydratase / 3-hydroxybutyryl-CoA epimerase / enoyl-CoA isomerase: PSR63_17335.
23. (S)-Hydroxyhexanoyl-CoA <=> 3-Oxohexanoyl-CoA. (S)-Hydroxyhexanoyl-CoA + NAD+ <=> 3-Oxohexanoyl-CoA + NADH + H+ (R04748, EC 1.1.1.35). Catalysed by 3-hydroxyacyl-CoA dehydrogenase / enoyl-CoA hydratase / 3-hydroxybutyryl-CoA epimerase / enoyl-CoA isomerase: PSR63_17335.
24. 3-Oxohexanoyl-CoA <=> Butanoyl-CoA + Acetyl-CoA. Acetyl-CoA + Butanoyl-CoA <=> CoA + 3-Oxohexanoyl-CoA (R01177, EC 2.3.1.16). Catalysed by acetyl-CoA acyltransferase: fadA.
25. Butanoyl-CoA <=> Crotonoyl-CoA. Reaction R01175. No gene is listed for this step.
26. Crotonoyl-CoA <=> (S)-3-Hydroxybutanoyl-CoA. (S)-3-Hydroxybutanoyl-CoA <=> Crotonoyl-CoA + H2O (R03026, EC 4.2.1.17). Catalysed by 3-hydroxyacyl-CoA dehydrogenase / enoyl-CoA hydratase / 3-hydroxybutyryl-CoA epimerase / enoyl-CoA isomerase: PSR63_17335.
27. (S)-3-Hydroxybutanoyl-CoA <=> Acetoacetyl-CoA. (S)-3-Hydroxybutanoyl-CoA + NAD+ <=> Acetoacetyl-CoA + NADH + H+ (R01975, EC 1.1.1.35). Catalysed by 3-hydroxyacyl-CoA dehydrogenase / enoyl-CoA hydratase / 3-hydroxybutyryl-CoA epimerase / enoyl-CoA isomerase: PSR63_17335.
28. Acetoacetyl-CoA <=> Acetyl-CoA. 2 Acetyl-CoA <=> CoA + Acetoacetyl-CoA (R00238, EC 2.3.1.16). Catalysed by acetyl-CoA acyltransferase: fadA.

Further reactions
Hexadecanoic acid => Palmitoyl-CoA. ATP + Hexadecanoic acid + CoA <=> AMP + Palmitoyl-CoA + Diphosphate (R01280, EC 6.2.1.3). Catalysed by long-chain-fatty-acid---CoA ligase: PSR63_17345, PSR63_21155, PSR63_23205.
Hexadecanoyl-[acp] => 3-Oxostearoyl-[acp]. Hexadecanoyl-[acp] + Malonyl-[acyl-carrier protein] <=> 3-Oxostearoyl-[acp] + Acyl-carrier protein + CO2 (R07762, EC 2.3.1.179). Catalysed by 3-oxoacyl-[acyl-carrier-protein] synthase II: fabF, PSR63_02750, PSR63_09975, PSR63_12065, PSR63_17780, PSR63_21955.
3-Oxostearoyl-[acp] => (3R)-3-Hydroxyoctadecanoyl-[acyl-carrier protein]. 3-Oxostearoyl-[acp] + NADPH + H+ <=> (3R)-3-Hydroxyoctadecanoyl-[acyl-carrier protein] + NADP+ (R07763, EC 1.1.1.100). Catalysed by 3-oxoacyl-[acyl-carrier protein] reductase: fabG, PSR63_08295, PSR63_15225, PSR63_26510, PSR63_27735.
(3R)-3-Hydroxyoctadecanoyl-[acyl-carrier protein] => (2E)-Octadecenoyl-[acp]. (3R)-3-Hydroxyoctadecanoyl-[acyl-carrier protein] <=> (2E)-Octadecenoyl-[acp] + H2O (R07764, EC 2.3.1.-, 4.2.1.-). Catalysed by 3-hydroxyacyl-[acyl-carrier-protein] dehydratase: PSR63_06250, PSR63_09980, PSR63_09990, fabZ.
(2E)-Octadecenoyl-[acp] => Octadecanoyl-[acyl-carrier protein]. (2E)-Octadecenoyl-[acp] + NADH + H+ <=> Octadecanoyl-[acyl-carrier protein] + NAD+ (R07765, EC 1.3.1.9). Catalysed by enoyl-[acyl-carrier protein] reductase I: PSR63_00335, PSR63_21980.

Modules complete in this genome
beta-Oxidation, acyl-CoA synthesis (M00086)
Fatty acid biosynthesis, initiation (M00082)
Fatty acid biosynthesis, elongation (M00083)
